Organism: Bacteroides oleiciplenus YIT 12058
Category: Metabolite Pathway / Metabolic
Propagated by homology from SMP0000926

Summary
The biosynthesis of phosphoribosyl pyrophosphate begins as a product of the pentose phosphate and D-ribose 5-phosphate interaction. When catalyzed with a phosphopentomutase, the product is a ribose 1-phosphate. Ribose 1-phosphate can interact spontaneously with ATP resulting in a release of hydrogen ion, ADP and a ribose 1,5-biphosphate. Ribose 1,5-biphosphate is then phosphorylated through a ribose 1,5-bisphosphokinase resulting in the release of ADP and phosphoribosyl pyrophosphate. Phosphoribosyl pyrophosphate will then participate in the purine nucleotides de novo biosynthesis pathway. Alternatively pentose phosphate and D-ribose 5-phosphate's interaction can be phosphorylated through an ATP driven ribose-phosphate diphosphokinase resulting in a release of a hydrogen ion, an AMP and a phosphoribosyl pyrophosphate which will again participate in the purine nucleotides de novo biosynthesis pathway.

Pathway: PRPP Biosynthesis (SMP0427968)